Drug metabolism - other enzymes in Prevotella sp. CAG:617 (metagenomic species pangenome msp_0681)
Subsystem of Gut microbiome atlas model msp_0681, a genome-scale metabolic model of Prevotella sp. CAG:617 (metagenomic species pangenome msp_0681). It holds 12 reactions.
The model file names no subsystems; reactions are grouped by the subsystem or pathway that their identifiers have in BiGG, VMH, KEGG or MetaCyc, so a group may be only a fragment of its pathway.

- NH3 + Doxifluridine => H2O + H+ + 5'-Deoxy-5-fluorocytidine in the cytosol. 5'-deoxy-5-fluorocytidine aminohydrolase (EC 3.5.4.5), no gene assigned.
- Phosphate + H+ + Doxifluridine <=> 5-FU + 5-Deoxyribose-1-phosphate in the cytosol. 5'-deoxy-5-fluorouridine:phosphate deoxy-alpha-D-ribosyltransferase (EC 2.4.2.4), no gene assigned.
- Ribose 1-phosphate + 5-FU <=> Phosphate + H+ + 5-Fluorouridine in the cytosol. 5-fluorouridine:phosphate alpha-D-ribosyltransferase (EC 2.4.2.3), no gene assigned.
- ATP + 5-Fluorouridine <=> ADP + 5-Fluorouridine monophosphate in the cytosol. ATP:5-fluorouridine 5'-phosphotransferase (EC 2.7.1.48), no gene assigned.
- deoxyribose-1-phosphate + 5-FU <=> Phosphate + H+ + Floxuridine in the cytosol. 5-fluorodeoxyuridine:phosphate deoxy-alpha-D-ribosyltransferase (EC 2.4.2.4), no gene assigned.
- PRPP + 5-FU => PPi + 5-Fluorouridine monophosphate in the cytosol. 5-fluorouridine monophosphate:diphosphate (EC 2.4.2.10), no gene assigned.
- PRPP + Mercaptopurine <=> PPi + 6-Thioinosine 5'-monophosphate in the cytosol. 6-thioinosine 5'-monophosphate:diphosphate (EC 2.4.2.8), no gene assigned.
- H2O + NAD + 6-Thioinosine 5'-monophosphate <=> NADH + H+ + 6-Thioxanthine 5'-monophosphate in the cytosol. 6-thioinosine 5'-monophosphate:NAD+ oxidoreductase (EC 1.1.1.205), no gene assigned.
- PRPP + 6-Methylmercaptopurine => PPi + 6-Methylthioinosine-5'-monophosphate in the cytosol. 6-methylthiopurine 5'-monophosphate ribonucleotide:diphosphate (EC 2.4.2.8), no gene assigned.
- PRPP + Thioguanine <=> PPi + 6-Thioguanosine monophosphate in the cytosol. 6-thioguanosine monophosphate:diphosphate (EC 2.4.2.8), no gene assigned.
- PPi + AMP + L-Glutamate + H+ + 6-Thioguanosine monophosphate => H2O + ATP + L-Glutamine + 6-Thioxanthine 5'-monophosphate in the cytosol. 6-thioxanthine 5'-monophosphate:L-glutamine amido-ligase (EC 6.3.5.2), no gene assigned.
- H2O + SN-38G => Glucuronate + SN-38 in the cytosol. SN38 glucuronide glucuronosohydrolase (EC 3.2.1.31), no gene assigned.